Organism: Helicobacter bilis ATCC 43879
Category: Metabolite Pathway / Metabolic
Propagated by homology from SMP0000905

Description:
The synthesis of amino sugars and nucleotide sugars starts with the phosphorylation of N-Acetylmuramic acid (MurNac) through its transport from the periplasmic space to the cytoplasm. Once in the cytoplasm, MurNac and water undergo a reversible reaction through a N-acetylmuramic acid 6-phosphate etherase, producing a D-lactic acid and N-Acetyl-D-Glucosamine 6-phosphate. This latter compound can also be introduced into the cytoplasm through a phosphorylating PTS permase in the inner membrane that allows for the transport of N-Acetyl-D-glucosamine from the periplasmic space. N-Acetyl-D-Glucosamine 6-phosphate can also be obtained from chitin dependent reactions. Chitin is hydrated through a bifunctional chitinase to produce chitobiose. This in turn gets hydrated by a beta-hexosaminidase to produce N-acetyl-D-glucosamine. The latter undergoes an atp dependent phosphorylation leading to the production of N-Acetyl-D-Glucosamine 6-phosphate. N-Acetyl-D-Glucosamine 6-phosphate is then be deacetylated in order to produce Glucosamine 6-phosphate through a N-acetylglucosamine-6-phosphate deacetylase. This compound can either be isomerized or deaminated into Beta-D-fructofuranose 6-phosphate through a glucosamine-fructose-6-phosphate aminotransferase and a glucosamine-6-phosphate deaminase respectively. Glucosamine 6-phosphate undergoes a reversible reaction to glucosamine 1 phosphate through a phosphoglucosamine mutase. This compound is then acetylated through a bifunctional protein glmU to produce a N-Acetyl glucosamine 1-phosphate. N-Acetyl glucosamine 1-phosphate enters the nucleotide sugar synthesis by reacting with UTP and hydrogen ion through a bifunctional protein glmU releasing pyrophosphate and a Uridine diphosphate-N-acetylglucosamine.This compound can either be isomerized into a UDP-N-acetyl-D-mannosamine or undergo a reaction with phosphoenolpyruvic acid through UDP-N-acetylglucosamine 1-carboxyvinyltransferase releasing a phosphate and a UDP-N-Acetyl-alpha-D-glucosamine-enolpyruvate. UDP-N-acetyl-D-mannosamine undergoes a NAD dependent dehydrogenation through a UDP-N-acetyl-D-mannosamine dehydrogenase, releasing NADH, a hydrogen ion and a UDP-N-Acetyl-alpha-D-mannosaminuronate, This compound is then used in the production of enterobacterial common antigens. UDP-N-Acetyl-alpha-D-glucosamine-enolpyruvate is reduced through a NADPH dependent UDP-N-acetylenolpyruvoylglucosamine reductase, releasing a NADP and a UDP-N-acetyl-alpha-D-muramate. The latter is also involved in the D-glutamine and D-glutamate metabolism.

Pathway: Amino Sugar and Nucleotide Sugar Metabolism I (SMP0429622)